# Cardiolipin Biosynthesis CL(14:0/20:3(11Z,14Z,17Z)/18:0/22:6(4Z,7Z,10Z,13Z,16Z,19Z)) (PW203606)

Organism: Homo sapiens
Category: Metabolic

## Description
Cardiolipin (CL) is an important component of the inner mitochondrial membrane where it constitutes about 20% of the total lipid composition. It is essential for the optimal function of numerous enzymes that are involved in mitochondrial energy metabolism (Wikipedia). Cardiolipin biosynthesis occurs mainly in the mitochondria, but there also exists an alternative synthesis route for CDP-diacylglycerol that takes place in the endoplasmic reticulum. This second route may supplement this pathway. All membrane-localized enzymes are coloured dark green in the image. First, dihydroxyacetone phosphate (or glycerone phosphate) from glycolysis is used by the cytosolic enzyme glycerol-3-phosphate dehydrogenase [NAD(+)] to synthesize sn-glycerol 3-phosphate. Second, the mitochondrial outer membrane enzyme glycerol-3-phosphate acyltransferase esterifies an acyl-group to the sn-1 position of sn-glycerol 3-phosphate to form 1-acyl-sn-glycerol 3-phosphate (lysophosphatidic acid or LPA). Third, the enzyme 1-acyl-sn-glycerol-3-phosphate acyltransferase converts LPA into phosphatidic acid (PA or 1,2-diacyl-sn-glycerol 3-phosphate) by esterifying an acyl-group to the sn-2 position of the glycerol backbone. PA is then transferred to the inner mitochondrial membrane to continue cardiolipin synthesis. Fourth, magnesium-dependent phosphatidate cytidylyltransferase catalyzes the conversion of PA into CDP-diacylglycerol. Fifth, CDP-diacylglycerol--glycerol-3-phosphate 3-phosphatidyltransferase synthesizes phosphatidylglycerophosphate (PGP). Sixth, phosphatidylglycerophosphatase and protein-tyrosine phosphatase dephosphorylates PGP to form phosphatidylglycerol (PG). Last, cardiolipin synthase catalyzes the synthesis of cardiolipin by transferring a phosphatidyl group from a second CDP-diacylglycerol to PG. It requires a divalent metal cation cofactor.

## Reactions among these elements
1. Dihydroxyacetone phosphate + NADH => Glycerol 3-phosphate + NAD; enzyme: Glycerol-3-phosphate dehydrogenase [NAD(+)], cytoplasmic (GPD1)
2. Tetradecanoyl-CoA  + Glycerol 3-phosphate => Coenzyme A + LysoPA(14:0/0:0); enzyme: Glycerol-3-phosphate acyltransferase (GPAM), glycerol-3-phosphate acyltransferase

## Proteins
Glycerol-3-phosphate dehydrogenase [NAD(+)], cytoplasmic (GPD1, P21695); 1-Acyl-sn-glycerol-3-phosphate acyltransferase epsilon (AGPAT5, Q9NUQ2); Phosphatidate cytidylyltransferase 2 (CDS2, O95674); CDP-diacylglycerol--glycerol-3-phosphate 3-phosphatidyltransferase, mitochondrial (PGS1, Q32NB8); Phosphatidylglycerophosphatase and protein-tyrosine phosphatase 1 (PTPMT1, Q8WUK0); Cardiolipin synthase (CRLS1, Q9UJA2); Glycerol-3-phosphate acyltransferase

## Genes in the diagram
GPAM

## Metabolites
CDP-DG(18:0/22:6(4Z,7Z,10Z,13Z,16Z,19Z)); Coenzyme A; Cytidine monophosphate; Cytidine triphosphate; Dihydroxyacetone phosphate; Eicosatrienoyl-CoA; Glycerol 3-phosphate; Hydrogen Ion; LysoPA(14:0/0:0); NAD; NADH; PG(16:0/16:0); Phosphate; Pyrophosphate; Tetradecanoyl-CoA ; Water

## References
PMID 16678169, PMID 21173190, PMID 22409430, PMID 16460752